filtered-Reactions.tbl (DriesClose/Validation-PaRMMoSaHN): L-lysine biosynthesis II
Organism: an organism or community that the file does not name
8 reactions and 9 genes.

1. L-Aspartate-4-semialdehyde:NADP+ oxidoreductase (phosphorylating) (rxn01643_c0), EC 1.2.1.11
   Phosphate + NADP + L-Aspartate4-semialdehyde ⇌ H+ + NADPH + 4-Phospho-L-aspartate  (cytosol)
   Genes: BCPNCO_00135 or BCPNCO_03090

2. L-Aspartate-4-semialdehyde hydro-lyase (adding pyruvate and cyclizing) (rxn01644_c0), EC 4.3.3.7, 4.2.1.52
   Pyruvate + L-Aspartate4-semialdehyde → H2O + H+ + (2S,4S)-4-Hydroxy-2,3,4,5-tetrahydrodipicolinate  (cytosol)
   Genes: BCPNCO_12175 or BCPNCO_18405

3. 2,3,4,5-Tetrahydrodipicolinate:NAD+ oxidoreductase (rxn02928_c0), EC 1.17.1.8, 1.3.1.26
   H+ + NADH + (2S,4S)-4-Hydroxy-2,3,4,5-tetrahydrodipicolinate → H2O + NAD + tetrahydrodipicolinate  (cytosol)
   Genes: BCPNCO_12180

4. 2,3,4,5-Tetrahydrodipicolinate:NADP+ oxidoreductase (rxn02929_c0), EC 1.17.1.8, 1.3.1.26
   H+ + NADPH + (2S,4S)-4-Hydroxy-2,3,4,5-tetrahydrodipicolinate → H2O + NADP + tetrahydrodipicolinate  (cytosol)
   Genes: BCPNCO_12180

5. N6-Acetyl-LL-2,6-diaminoheptanedioate amidohydrolase (rxn01972_c0), EC 3.5.1.47, 3.1.1.62
   H2O + N-acetyl-LL-2,6-diaminopimelate → Acetate + LL-2,6-Diaminopimelate  (cytosol)
   Genes: BCPNCO_05360

6. LL-2,6-Diaminoheptanedioate 2-epimerase (rxn01974_c0), EC 5.1.1.7
   LL-2,6-Diaminopimelate ⇌ meso-2,6-Diaminopimelate  (cytosol)
   Genes: BCPNCO_13450

7. meso-2,6-diaminoheptanedioate carboxy-lyase (L-lysine-forming) (rxn00313_c0), EC 4.1.1.20
   H+ + meso-2,6-Diaminopimelate → CO2 + L-Lysine  (cytosol)
   Genes: BCPNCO_03280

8. Acetyl-CoA:L-2,3,4,5-tetrahydrodipicolinate N2-acetyltransferase (rxn03030_c0), EC 2.3.1.89
   CoA + L-2-Acetamido-6-oxopimelate → H2O + Acetyl-CoA + tetrahydrodipicolinate  (cytosol)
   Genes: BCPNCO_12190

Genes: BCPNCO_03280, BCPNCO_00135, BCPNCO_03090, BCPNCO_12175, BCPNCO_18405, BCPNCO_05360, BCPNCO_13450, BCPNCO_12180, BCPNCO_12190